Nucleotide Metabolism in an organism or community that the file does not name
Subsystem of 1018_or_mb1_mdr_rdr_dp_mb2_lib_bz_fix (JorgeAEP/JorgeEspejel_MasterThesis), a genome-scale metabolic model of an organism or community that the file does not name. It holds 5 reactions and 5 genes.
The model file names no subsystems; reactions are grouped by the subsystem or pathway that their identifiers have in BiGG, VMH, KEGG or MetaCyc, so a group may be only a fragment of its pathway.

reaction | equation | compartment | EC | gene rule | PMID
AIRC4: NCAIR synthetase and NCAIR mutase | 5-amino-1-(5-phospho-D-ribosyl)imidazole + ATP + Bicarbonate → 5-amino-1-(5-phospho-D-ribosyl)imidazole-4-carboxylate + ADP + H+ + Phosphate | cytosol | - | ALHEKM_06110 | -
CMPDAi: CMP deaminase | CMP + H2O + H+ → Ammonium + UMP | cytosol | 3.5.4.12 | ALHEKM_06526 | -
CTPS1: CTP synthase  NH3 | ATP + Ammonium + UTP → ADP + CTP + 2 H+ + Phosphate | cytosol | 6.3.4.2 | ALHEKM_02782 | -
DGNSK_1: ATP deoxyguanosine 5'-phosphotransferase | ATP + Deoxyguanosine → ADP + DGMP + H+ | cytosol | - | - | -
MCSNAH: 5-Methylcytosine aminohydrolase | 5-Methylcytosine + H2O + H+ → Ammonium + Thymine | cytosol | 3.5.4.1 | ALHEKM_01169 or ALHEKM_03564 | -